. (ModelSEED/MicrobiomeNotebooks): Reactions with no subsystem (part 1 of 2)
Organism: Ligilactobacillus ruminis ATCC 25644
310 reactions and 191 genes.

- CoA + Myristoyl-ACP <=> Myristoyl-CoA + ACP in the cytosol. [Acyl-carrier-protein] acetyltransferase, encoded by HPANHD_07810.
- CoA + H+ + Octodecanoyl-ACP <=> strcoa + ACP in the cytosol. stearyl-ACP:[acyl-carrier-protein] transferase (EC 2.3.1.3), encoded by HPANHD_03440.
- ATP + ACP + hexadecenoate => PPi + AMP + 2 H+ + Hexadecenoyl-ACP in the cytosol. acyl-[acyl-carrier-protein] synthetase  (n-C16:1) (EC 6.2.1.20), encoded by HPANHD_06750 or HPANHD_07815.
- ATP + ddca + ACP => PPi + AMP + H+ + Dodecanoyl-ACP in the cytosol. laurate-[acyl-carrier-protein] ligase (EC 6.2.1.20), encoded by HPANHD_06750 or HPANHD_07815.
- Glycerol-3-phosphate + Dodecanoyl-ACP => ACP + 1-dodecanoyl-sn-glycerol 3-phosphate in the cytosol. glycerol-3-phosphate acyltransferase (C12:0) (EC 2.3.1.15), encoded by HPANHD_06750 or HPANHD_07815.
- ATP + ACP + tetradecenoate => PPi + AMP + 2 H+ + Tetradecenoyl-ACP in the cytosol. acyl-[acyl-carrier-protein] synthetase  (n-C14:1) (EC 6.2.1.20), encoded by HPANHD_06750 or HPANHD_07815.
- 2 H+ + Glycerol-3-phosphate + Tetradecenoyl-ACP => ACP + 1-tetradec-7-enoyl-sn-glycerol 3-phosphate in the cytosol. glycerol-3-phosphate acyltransferase (C14:1) (EC 2.3.1.15), encoded by HPANHD_06750 or HPANHD_07815.
- 0.0332 DNA + 0.6256 Protein + 0.2202 mRNA + 0.00548423 CoM + 0.00548423 5-O-({[(2S)-1-{[(1S)-1-carboxylato-4-{[(1S)-1-carboxylato-4-{[(1S)-1,3-dicarboxylatopropyl]amino}-4-oxobutyl]amino}-4-oxobutyl]amino}-1-oxopropan-2-yl]oxy}phosphinato)-1-deoxy-1-(8-hydroxy-2,4-dioxo-2H-pyrimido[4,5-b]quinolin-3-id-10(4H)-yl)-D-ribitol + 0.00548423 Calomide + 0.00548423 HTP + 0.00548423 Tetrahydrofolate + 0.00548423 Acetyl-CoA + 0.00548423 CoA + 0.00548423 NAD + 0.00548423 NADH + 0.00548423 NADP + 0.00548423 NADPH + 0.00548423 Succinyl-CoA + 0.00548423 methanofuran b + 0.00548423 Putrescine + 0.00548423 Spermidine + 0.00548423 ACP + 0.0106068 2,3-bis-O-geranylgeranyl-sn-glycero-1-phosphoethanolamine + 0.0106068 (2S)-2,3-bis{[(3R,7R,11R)-3,7,11,15-tetramethylhexadecyl]oxy}propyl (1S,2R,3S,4S,5R,6R)-2,3,4,6-tetrahydroxy-5-(phosphonatooxy)cyclohexyl phosphate + 0.0106068 2,3-O-diphytanyl-sn-glycero-1-phospho-myo-inositol + 0.0106068 2,3-O-phytanyl-sn-glycero-1-phosphoethanolamine + 0.0106068 (2S,8S,12E,16E,20E)-2-azaniumyl-13,17,21,25-tetramethyl-5-oxido-8-{[(2E,6E,10E)-3,7,11,15-tetramethylhexadeca-2,6,10,14-tetraen-1-yl]oxy}-4,6,10-trioxa-5-phosphahexacosa-12,16,20,24-tetraen-1-oate 5-oxide + 0.0106068 (2S,8S,13R,17R,21R)-2-azaniumyl-13,17,21,25-tetramethyl-5-oxido-8-{[(3R,7R,11R)-3,7,11,15-tetramethylhexadecyl]oxy}-4,6,10-trioxa-5-phosphahexacosan-1-oate 5-oxide + 0.00432681 UDP-glucose + 0.00432681 UDP-galactose + 0.00432681 UDP-N-acetyl-D-galactosamine + 0.00432681 UDPglucuronate + 40 ATP + 40 H2O => 0.00548423 Dimethylbenzimidazole + 0.00548423 Cobinamide + 39.9945 ADP + 0.00548423 apo-ACP + 39.9945 Phosphate + 40 H+ + Biomass in the cytosol. GramNegativeBiomass, no gene assigned.
- H2O + 1-tetradec-7-enoyl-sn-glycerol 3-phosphate => 2 H+ + Glycerol-3-phosphate + tetradecenoate in the cytosol. Lysophospholipase L1 (2-acylglycerophosphotidate, n-C14:1) (periplasm) (EC 3.1.1.5), encoded by HPANHD_01590.
- Glycerol-3-phosphate + CDP-1,2-diisopentadecanoylglycerol <=> CMP + Diisopentadecanoylphosphatidylglycerophosphate in the cytosol. isopentadecanoyl-CDPdiacylglycerol:sn-glycerol-3-phosphate 3-phosphatidyltransferase (EC 2.7.8.5), encoded by HPANHD_04360.
- H2O + Diisopentadecanoylphosphatidylglycerophosphate => Phosphate + H+ + Diisopentadecanoylphosphatidylglycerol in the cytosol. isopentadecanoyl-Phosphatidylglycerophosphate phosphohydrolase (EC 3.1.3.27), encoded by HPANHD_03095.
- H2O + 2-dodecanoyl-sn-glycerol 3-phosphate <=> 2 H+ + Glycerol-3-phosphate + ddca in the cytosol. Lysophospholipase L2 (2-acylglycerophosphotidate, n-C12:0) (EC 3.1.1.5), encoded by HPANHD_01590.
- H2O + 1-dodecanoyl-sn-glycerol 3-phosphate <=> H+ + Glycerol-3-phosphate + ddca in the cytosol. Lysophospholipase L1 (2-acylglycerophosphotidate, n-C12:0) (periplasm) (EC 3.1.1.5), encoded by HPANHD_01590.
- H2O + 2-octadec-11-enoyl-sn-glycerol 3-phosphate <=> 2 H+ + Glycerol-3-phosphate + octadecenoate in the cytosol. Lysophospholipase L2 (2-acylglycerophosphotidate, n-C18:1) (EC 3.1.1.5), encoded by HPANHD_01590.
- H2O + 1-octadec-11-enoyl-sn-glycerol 3-phosphate <=> 2 H+ + Glycerol-3-phosphate + octadecenoate in the cytosol. Lysophospholipase L1 (2-acylglycerophosphotidate, n-C18:1) (periplasm) (EC 3.1.1.5), encoded by HPANHD_01590.
- Glycerol-3-phosphate + CDP-1,2-dianteisopentadecanoylglycerol <=> CMP + Dianteisopentadecanoylphosphatidylglycerophosphate in the cytosol. anteisopentadecanoyl-CDPdiacylglycerol:sn-glycerol-3-phosphate 3-phosphatidyltransferase (EC 2.7.8.5), encoded by HPANHD_04360.
- H2O + Dianteisopentadecanoylphosphatidylglycerophosphate => Phosphate + H+ + Dianteisopentadecanoylphosphatidylglycerol in the cytosol. anteisopentadecanoyl-Phosphatidylglycerophosphate phosphohydrolase (EC 3.1.3.27), encoded by HPANHD_03095.
- H2O + 1-hexadecanoyl-sn-glycerol 3-phosphate <=> 2 H+ + Glycerol-3-phosphate + Palmitate in the cytosol. Lysophospholipase L1 (2-acylglycerophosphotidate, n-C16:0) (periplasm) (EC 3.1.1.5), encoded by HPANHD_01590.
- Glycerol-3-phosphate + CDP-1,2-dihexadecanoylglycerol <=> CMP + Phosphatidylglycerophosphate dihexadecanoyl in the cytosol. Phosphatidylglycerol synthase (n-C16:0) (EC 2.7.8.5), encoded by HPANHD_04360.
- H2O + Phosphatidylglycerophosphate dihexadecanoyl => Phosphate + H+ + Phosphatidylglycerol dihexadecanoyl in the cytosol. phosphatidylglycerol phosphate phosphatase (n-C16:0) (EC 3.1.3.27), encoded by HPANHD_03095.
- Glycerol-3-phosphate + CDP-1,2-dioctadec-11-enoylglycerol <=> CMP + Phosphatidylglycerophosphate dioctadec-11-enoyl in the cytosol. Phosphatidylglycerol synthase (n-C18:1) (EC 2.7.8.5), encoded by HPANHD_04360.
- H2O + Phosphatidylglycerophosphate dioctadec-11-enoyl => Phosphate + H+ + Phosphatidylglycerol dioctadec-11-enoyl in the cytosol. phosphatidylglycerol phosphate phosphatase (n-C18:1) (EC 3.1.3.27), encoded by HPANHD_03095.
- H2O + 2-octadecanoyl-sn-glycerol 3-phosphate <=> 2 H+ + Glycerol-3-phosphate + ocdca in the cytosol. Lysophospholipase L2 (2-acylglycerophosphotidate, n-C18:0) (EC 3.1.1.5), encoded by HPANHD_01590.
- H2O + 1-octadecanoyl-sn-glycerol 3-phosphate <=> H+ + Glycerol-3-phosphate + ocdca in the cytosol. Lysophospholipase L1 (2-acylglycerophosphotidate, n-C18:0) (periplasm) (EC 3.1.1.5), encoded by HPANHD_01590.
- Glycerol-3-phosphate + CDP-1,2-diisohexadecanoylglycerol <=> CMP + Diisohexadecanoylphosphatidylglycerophosphate in the cytosol. isohexadecanoyl-CDPdiacylglycerol:sn-glycerol-3-phosphate 3-phosphatidyltransferase (EC 2.7.8.5), encoded by HPANHD_04360.
- H2O + Diisohexadecanoylphosphatidylglycerophosphate => Phosphate + H+ + Diisohexadecanoylphosphatidylglycerol in the cytosol. isohexadecanoyl-Phosphatidylglycerophosphate phosphohydrolase (EC 3.1.3.27), encoded by HPANHD_03095.
- H2O + 2-hexadec-9-enoyl-sn-glycerol 3-phosphate <=> 2 H+ + Glycerol-3-phosphate + hexadecenoate in the cytosol. Lysophospholipase L2 (2-acylglycerophosphotidate, n-C16:1) (EC 3.1.1.5), encoded by HPANHD_01590.
- Glycerol-3-phosphate + CDP-1,2-dioctadecanoylglycerol <=> CMP + Phosphatidylglycerophosphate dioctadecanoyl in the cytosol. Phosphatidylglycerol synthase (n-C18:0) (EC 2.7.8.5), encoded by HPANHD_04360.
- H2O + Phosphatidylglycerophosphate dioctadecanoyl => Phosphate + H+ + Phosphatidylglycerol dioctadecanoyl in the cytosol. phosphatidylglycerol phosphate phosphatase (n-C18:0) (EC 3.1.3.27), encoded by HPANHD_03095.
- 2 Phosphatidylglycerol dioctadecanoyl <=> Glycerol + Stearoylcardiolipin (B. subtilis) in the cytosol. stearoyl-cardiolipin synthase, encoded by HPANHD_01860.
- H2O + 2-hexadecanoyl-sn-glycerol 3-phosphate <=> 2 H+ + Glycerol-3-phosphate + Palmitate in the cytosol. Lysophospholipase L2 (2-acylglycerophosphotidate, n-C16:0) (EC 3.1.1.5), encoded by HPANHD_01590.
- Glycerol-3-phosphate + CDP-1,2-ditetradec-7-enoylglycerol <=> CMP + Phosphatidylglycerophosphate ditetradec-7-enoyl in the cytosol. Phosphatidylglycerol synthase (n-C14:1) (EC 2.7.8.5), encoded by HPANHD_04360.
- H2O + Phosphatidylglycerophosphate ditetradec-7-enoyl => Phosphate + H+ + Phosphatidylglycerol ditetradec-7-enoyl in the cytosol. phosphatidylglycerol phosphate phosphatase (n-C14:1) (EC 3.1.3.27), encoded by HPANHD_03095.
- H2O + 2-tetradecanoyl-sn-glycerol 3-phosphate <=> 2 H+ + Glycerol-3-phosphate + Myristic acid in the cytosol. Lysophospholipase L2 (2-acylglycerophosphotidate, n-C14:0) (EC 3.1.1.5), encoded by HPANHD_01590.
- H2O + Glycerophosphoserine <=> L-Serine + H+ + Glycerol-3-phosphate in the cytosol. Glycerophosphodiester phosphodiesterase (Glycerophosphoserine) (EC 3.1.4.46), encoded by HPANHD_07425 or HPANHD_09205.
- L-Serine + CDP-1,2-diisohexadecanoylglycerol => CMP + 2 H+ + Diisohexadecanoylphosphatidylserine in the cytosol. isohexadecanoyl-CDPdiacylglycerol-serine O-phosphatidyltransferase (EC 2.7.8.8), encoded by HPANHD_04435.
- 2 H+ + Diisohexadecanoylphosphatidylserine => CO2 + Diisohexadecanoylphosphatidylethanolamine in the cytosol. isohexadecanoyl-phosphatidylserine decarboxylase (EC 4.1.1.65), encoded by HPANHD_04430.
- L-Serine + CDP-1,2-diisotetradecanoylglycerol => CMP + 2 H+ + Diisotetradecanoylphosphatidylserine in the cytosol. isotetradecanoyl-CDPdiacylglycerol-serine O-phosphatidyltransferase (EC 2.7.8.8), encoded by HPANHD_04435.
- 2 H+ + Diisotetradecanoylphosphatidylserine => CO2 + Diisotetradecanoylphosphatidylethanolamine in the cytosol. isotetradecanoyl-phosphatidylserine decarboxylase (EC 4.1.1.65), encoded by HPANHD_04430.
- L-Serine + CDP-1,2-ditetradecanoylglycerol => CMP + 2 H+ + phosphatidylserine ditetradecanoyl in the cytosol. Phosphatidylserine syntase (n-C14:0) (EC 2.7.8.8), encoded by HPANHD_04435.
- 2 H+ + phosphatidylserine ditetradecanoyl => CO2 + phosphatidylethanolamine ditetradecanoyl in the cytosol. Phosphatidylserine decarboxylase (n-C14:0) (EC 4.1.1.65), encoded by HPANHD_04430.
- L-Serine + CDP-1,2-dihexadec-9-enoylglycerol => CMP + 2 H+ + phosphatidylserine dihexadec-9-enoyl in the cytosol. Phosphatidylserine syntase (n-C16:1) (EC 2.7.8.8), encoded by HPANHD_04435.
- 2 H+ + phosphatidylserine dihexadec-9-enoyl => CO2 + phosphatidylethanolamine dihexadec-9enoyl in the cytosol. Phosphatidylserine decarboxylase (n-C16:1) (EC 4.1.1.65), encoded by HPANHD_04430.
- L-Serine + CDP-1,2-dianteisopentadecanoylglycerol => CMP + 2 H+ + Dianteisopentadecanoylphosphatidylserine in the cytosol. anteisopentadecanoyl-CDPdiacylglycerol-serine O-phosphatidyltransferase (EC 2.7.8.8), encoded by HPANHD_04435.
- 2 H+ + Dianteisopentadecanoylphosphatidylserine => CO2 + Dianteisopentadecanoylphosphatidylethanolamine in the cytosol. anteisopentadecanoyl-phosphatidylserine decarboxylase (EC 4.1.1.65), encoded by HPANHD_04430.
- L-Serine + CDP-1,2-dianteisoheptadecanoylglycerol => CMP + 2 H+ + Dianteisoheptadecanoylphosphatidylserine in the cytosol. anteisoheptadecanoyl-CDPdiacylglycerol-serine O-phosphatidyltransferase (EC 2.7.8.8), encoded by HPANHD_04435.
- 2 H+ + Dianteisoheptadecanoylphosphatidylserine => CO2 + Dianteisoheptadecanoylphosphatidylethanolamine in the cytosol. anteisoheptadecanoyl-phosphatidylserine decarboxylase (EC 4.1.1.65), encoded by HPANHD_04430.
- L-Serine + CDP-1,2-dioctadecanoylglycerol => CMP + 2 H+ + phosphatidylserine dioctadecanoyl in the cytosol. Phosphatidylserine syntase (n-C18:0) (EC 2.7.8.8), encoded by HPANHD_04435.
- 2 H+ + phosphatidylserine dioctadecanoyl => CO2 + phosphatidylethanolamine dioctadecanoyl in the cytosol. Phosphatidylserine decarboxylase (n-C18:0) (EC 4.1.1.65), encoded by HPANHD_04430.
- 0.760143 L-Alanine + 27.7021 H2O + 35.617 ATP + 0.437749 L-Arginine + 0.356744 L-Asparagine + 0.356744 L-Aspartate + 0.135503 L-Cysteine + 0.38947 L-Glutamine + 0.38947 L-Glutamate + 0.9066 Glycine + 0.140237 L-Histidine + 0.429905 L-Isoleucine + 0.666697 L-Leucine + 0.507799 L-Lysine + 0.227461 L-Methionine + 0.274117 L-Phenylalanine + 0.327128 L-Proline + 0.319284 L-Serine + 0.375405 L-Threonine + 0.0841142 L-Tryptophan + 0.204066 L-Tyrosine + 0.626262 L-Valine => Protein + 35.617 ADP + 35.617 Phosphate + 35.617 H+ in the cytosol. Protein synthesis (B. subtilis), encoded by HPANHD_01545 and HPANHD_06775 and HPANHD_01410 and HPANHD_01580 and HPANHD_00045 and HPANHD_02555 and HPANHD_02115 and HPANHD_01505 and HPANHD_07385 and HPANHD_06315 and HPANHD_01850 and HPANHD_07015 and HPANHD_04790 and HPANHD_01485 and HPANHD_01435 and HPANHD_01365 and HPANHD_06410 and HPANHD_00070 and HPANHD_01525 and HPANHD_06345 and HPANHD_02125 and HPANHD_02865 and HPANHD_06175 and HPANHD_00035 and HPANHD_01250 and HPANHD_07180 and HPANHD_01825 and HPANHD_01370 and HPANHD_01425 and HPANHD_01440 and HPANHD_08005 and HPANHD_01465 and HPANHD_02165 and HPANHD_01490 and (HPANHD_02085 or HPANHD_06945) and HPANHD_01450 and HPANHD_01535 and HPANHD_02870 and HPANHD_06810 and HPANHD_01480 and HPANHD_02120 and HPANHD_01430 and HPANHD_04845 and HPANHD_07010 and HPANHD_06720 and HPANHD_04795 and HPANHD_01415 and HPANHD_01470 and HPANHD_01530 and HPANHD_06375 and HPANHD_04575 and HPANHD_01495 and HPANHD_06370 and HPANHD_07745 and HPANHD_06605 and HPANHD_01475 and HPANHD_01445 and HPANHD_06305 and HPANHD_02110 and HPANHD_01460 and HPANHD_01500 and HPANHD_06170 and HPANHD_05900 and HPANHD_02860 and HPANHD_02065 and HPANHD_07360 and HPANHD_02055 and HPANHD_02525 and HPANHD_02750 and HPANHD_06320 and HPANHD_01455 and HPANHD_01420 and HPANHD_06600 and HPANHD_04780 and HPANHD_01575.
- L-Serine + CDP-1,2-didodecanoylglycerol => CMP + 2 H+ + phosphatidylserine didodecanoyl in the cytosol. Phosphatidylserine syntase (n-C12:0) (EC 2.7.8.8), encoded by HPANHD_04435.
- 2 H+ + phosphatidylserine didodecanoyl => CO2 + phosphatidylethanolamine didodecanoyl in the cytosol. Phosphatidylserine decarboxylase (n-C12:0) (EC 4.1.1.65), encoded by HPANHD_04430.
- L-Serine + CDP-1,2-diisopentadecanoylglycerol => CMP + 2 H+ + Diisopentadecanoylphosphatidylserine in the cytosol. isopentadecanoyl-CDPdiacylglycerol-serine O-phosphatidyltransferase (EC 2.7.8.8), encoded by HPANHD_04435.
- 2 H+ + Diisopentadecanoylphosphatidylserine => CO2 + Diisopentadecanoylphosphatidylethanolamine in the cytosol. isopentadecanoyl-phosphatidylserine decarboxylase (EC 4.1.1.65), encoded by HPANHD_04430.
- L-Serine + CDP-1,2-diisoheptadecanoylglycerol => CMP + 2 H+ + Diisoheptadecanoylphosphatidylserine in the cytosol. isoheptadecanoyl-CDPdiacylglycerol-serine O-phosphatidyltransferase (EC 2.7.8.8), encoded by HPANHD_04435.
- 2 H+ + Diisoheptadecanoylphosphatidylserine => CO2 + Diisoheptadecanoylphosphatidylethanolamine in the cytosol. isoheptadecanoyl-phosphatidylserine decarboxylase (EC 4.1.1.65), encoded by HPANHD_04430.
- L-Serine + CDP-1,2-dioctadec-11-enoylglycerol => CMP + 2 H+ + phosphatidylserine dioctadec-11-enoyl in the cytosol. Phosphatidylserine syntase (n-C18:1) (EC 2.7.8.8), encoded by HPANHD_04435.
- 2 H+ + phosphatidylserine dioctadec-11-enoyl => CO2 + phosphatidylethanolamine dioctadec-11-enoyl in the cytosol. Phosphatidylserine decarboxylase (n-C18:1) (EC 4.1.1.65), encoded by HPANHD_04430.
- L-Serine + CDP-1,2-ditetradec-7-enoylglycerol => CMP + 2 H+ + phosphatidylserine ditetradec-7-enoyl in the cytosol. Phosphatidylserine syntase (n-C14:1) (EC 2.7.8.8), encoded by HPANHD_04435.
- 2 H+ + phosphatidylserine ditetradec-7-enoyl => CO2 + phosphatidylethanolamine ditetradec-7-enoyl in the cytosol. Phosphatidylserine decarboxylase (n-C14:1) (EC 4.1.1.65), encoded by HPANHD_04430.
- L-Serine + CDP-1,2-dihexadecanoylglycerol => CMP + 2 H+ + phosphatidylserine dihexadecanoyl in the cytosol. Phosphatidylserine syntase (n-C16:0) (EC 2.7.8.8), encoded by HPANHD_04435.
- 2 H+ + phosphatidylserine dihexadecanoyl => CO2 + phosphatidylethanolamine dihexadecanoyl in the cytosol. Phosphatidylserine decarboxylase (n-C16:0) (EC 4.1.1.65), encoded by HPANHD_04430.
- NADH + L-Serine + H+ + Tetrahydropteroyltri-L-glutamate => H2O + NAD + Glycine + 5-Methyltetrahydropteroyltri-L-glutamate in the cytosol. 5-methyltetrahydropteroyltri-l-glutamate synthesis, no gene assigned.
- H2O + gly-asp-L <=> Glycine + L-Aspartate in the cytosol. aminopeptidase (EC 3.4.13.18), encoded by HPANHD_03895 or HPANHD_06290.
- H2O + Gly-Phe <=> Glycine + L-Phenylalanine in the cytosol. Gly-Phe aminopeptidase (EC 3.4.11.2), encoded by HPANHD_03895 or HPANHD_06290.
- H2O + L-alanylglycine <=> Glycine + L-Alanine in the cytosol. aminopeptidase (EC 3.4.13.18), encoded by HPANHD_03895 or HPANHD_06290.
- H2O + Gly-Tyr <=> Glycine + L-Tyrosine in the cytosol. Gly-Try aminopeptidase (EC 3.4.11.2), encoded by HPANHD_03895 or HPANHD_06290.
- H2O + Gly-Gln <=> Glycine + L-Glutamine in the cytosol. aminopeptidase (EC 3.4.13.18), encoded by HPANHD_03895 or HPANHD_06290.
- H2O + Gly-Cys <=> Glycine + L-Cysteine in the cytosol. Gly-Cys aminopeptidase (EC 3.4.11.2), encoded by HPANHD_03895 or HPANHD_06290.
- H2O + gly-glu-L <=> L-Glutamate + Glycine in the cytosol. methionyl aminopeptidase, encoded by HPANHD_03895 or HPANHD_06290.
- ATP + L-Glutamate + 10-Formyltetrahydrofolate => ADP + Phosphate + H+ + 10-Formyl-THF-L-glutamate in the cytosol. 10-Formyltetrahydrofolate:L-glutamate ligase (ADP-forming) (EC 6.3.2.12, 6.3.2.17), encoded by HPANHD_07355 and HPANHD_07355.
- H2O + ala-L-glu-L <=> L-Glutamate + L-Alanine in the cytosol. methionyl aminopeptidase, encoded by HPANHD_03895 or HPANHD_06290.
- H2O + ala-L-Thr-L <=> L-Alanine + L-Threonine in the cytosol. methionyl aminopeptidase, encoded by HPANHD_03895 or HPANHD_06290.
- H2O + Ala-Gln <=> L-Alanine + L-Glutamine in the cytosol. aminopeptidase (EC 3.4.13.18), encoded by HPANHD_06290.
- H2O + ala-L-asp-L <=> L-Alanine + L-Aspartate in the cytosol. aminopeptidase (EC 3.4.13.18), encoded by HPANHD_03895 or HPANHD_06290.
- H2O + Ala-His <=> L-Alanine + L-Histidine in the cytosol. aminopeptidase (EC 3.4.13.18), encoded by HPANHD_03895 or HPANHD_06290.
- H2O + H+ + met-L-ala-L <=> L-Alanine + L-Methionine in the cytosol. methionyl aminopeptidase, encoded by HPANHD_03895 or HPANHD_06290.
- H2O + L-Methionine + trdox <=> trdrd + L-Methionine (R)-S-oxide in the cytosol. L-methionine:thioredoxin-disulfide S-oxidoreductase [L-methionine (R)-S-oxide-forming] (EC 1.8.4.14), encoded by HPANHD_07380.
- H2S2O3 + O-Acetyl-L-serine + trdrd => Acetate + H+ + Sulfite + L-Cysteine + trdox in the cytosol. O3-acetyl-L-serine:thiosulfate 2-amino-2-carboxyethyltransferase (reducing, L-cysteine-forming) (EC 2.5.1.47, 2.5.1.49), encoded by HPANHD_00115.
- 7-oxoheptanoic acid + NADH + H+ + L-Cysteine => 7-mercaptoheptanoic acid + NAD + L-Serine in the cytosol. 7-mercaptoheptanoate synthase, no gene assigned.
- H2O2 + trdrd => 2 H2O + trdox in the cytosol. hydrogen peroxide reductase (thioredoxin) (EC 1.11.1.-), encoded by HPANHD_09705.
- H2O + Gly-Met <=> Glycine + L-Methionine in the cytosol. aminopeptidase (EC 3.4.13.18), encoded by HPANHD_03895 or HPANHD_06290.
- H2O + Gly-Leu <=> Glycine + L-Leucine in the cytosol. Gly-Leu aminopeptidase (EC 3.4.11.2), encoded by HPANHD_03895 or HPANHD_06290.
- H2O + gly-asn-L <=> Glycine + L-Asparagine in the cytosol. methionyl aminopeptidase, encoded by HPANHD_03895 or HPANHD_06290.
- Menaquinone 7 + L-Aspartate => mql7 + H+ + Iminoaspartate in the cytosol. L-aspartate oxidase, no gene assigned.
- L-Glutamine + Chorismate => ABEE + Pyruvate + L-Glutamate + H+ in the cytosol. para-aminobenzoate synthetase component II, no gene assigned.
- Pyruvate + UTP => UDP + Phosphoenolpyruvate + H+ in the cytosol. UTP:pyruvate 2-O-phosphotransferase (EC 2.7.1.40), encoded by HPANHD_06330.
- Pyruvate + CTP => Phosphoenolpyruvate + H+ + CDP in the cytosol. CTP:pyruvate 2-O-phosphotransferase (EC 2.7.1.40), encoded by HPANHD_06330.
- glutaredoxin (reduced) + CDP => glutaredoxin (oxidized) + H2O + dCDP in the cytosol. ribonucleoside-diphosphate reductase (CDP) (glutaredoxin), no gene assigned.
- 2 GSH + glutaredoxin (oxidized) => Oxidized glutathione + glutaredoxin (reduced) in the cytosol. glutaredoxin reductase (EC 1.8.4.2), no gene assigned.
- Glycerol-3-phosphate + CDP-1,2-dianteisoheptadecanoylglycerol <=> CMP + Dianteisoheptadecanoylphosphatidylglycerophosphate in the cytosol. anteisoheptadecanoyl-CDPdiacylglycerol:sn-glycerol-3-phosphate 3-phosphatidyltransferase (EC 2.7.8.5), encoded by HPANHD_04360.
- H2O + Dianteisoheptadecanoylphosphatidylglycerophosphate => Phosphate + H+ + Dianteisoheptadecanoylphosphatidylglycerol in the cytosol. anteisoheptadecanoyl-Phosphatidylglycerophosphate phosphohydrolase (EC 3.1.3.27), encoded by HPANHD_03095.
- Glycerol-3-phosphate + CDP-1,2-ditetradecanoylglycerol <=> CMP + Phosphatidylglycerophosphate ditetradecanoyl in the cytosol. Phosphatidylglycerol synthase (n-C14:0) (EC 2.7.8.5), encoded by HPANHD_04360.
- H2O + Phosphatidylglycerophosphate ditetradecanoyl => Phosphate + H+ + Phosphatidylglycerol ditetradecanoyl in the cytosol. phosphatidylglycerol phosphate phosphatase (n-C14:0) (EC 3.1.3.27), encoded by HPANHD_03095.
- Glycerol-3-phosphate + CDP-1,2-diisoheptadecanoylglycerol <=> CMP + Diisoheptadecanoylphosphatidylglycerophosphate in the cytosol. isoheptadecanoyl-CDPdiacylglycerol:sn-glycerol-3-phosphate 3-phosphatidyltransferase (EC 2.7.8.5), encoded by HPANHD_04360.
- H2O + Diisoheptadecanoylphosphatidylglycerophosphate => Phosphate + H+ + Diisoheptadecanoylphosphatidylglycerol in the cytosol. isoheptadecanoyl-Phosphatidylglycerophosphate phosphohydrolase (EC 3.1.3.27), encoded by HPANHD_03095.
- 2 H+ + Glycerol-3-phosphate + Palmitoyl-ACP => ACP + 1-hexadecanoyl-sn-glycerol 3-phosphate in the cytosol. glycerol-3-phosphate acyltransferase (C16:0) (EC 2.3.1.15), encoded by HPANHD_06750 or HPANHD_07815.
- H2O + 1-hexadec-9-enoyl-sn-glycerol 3-phosphate <=> 2 H+ + Glycerol-3-phosphate + hexadecenoate in the cytosol. Lysophospholipase L1 (2-acylglycerophosphotidate, n-C16:1) (periplasm) (EC 3.1.1.5), encoded by HPANHD_01590.
- Glycerol-3-phosphate + CDP-1,2-diisotetradecanoylglycerol <=> CMP + Diisotetradecanoylphosphatidylglycerophosphate in the cytosol. isotetradecanoyl-CDPdiacylglycerol:sn-glycerol-3-phosphate 3-phosphatidyltransferase (EC 2.7.8.5), encoded by HPANHD_04360.
- H2O + Diisotetradecanoylphosphatidylglycerophosphate => Phosphate + H+ + Diisotetradecanoylphosphatidylglycerol in the cytosol. isotetradecanoyl-Phosphatidylglycerophosphate phosphohydrolase (EC 3.1.3.27), encoded by HPANHD_03095.
- H2O + 1-tetradecanoyl-sn-glycerol 3-phosphate <=> H+ + Glycerol-3-phosphate + Myristic acid in the cytosol. Lysophospholipase L1 (2-acylglycerophosphotidate, n-C14:0) (periplasm) (EC 3.1.1.5), encoded by HPANHD_01590.
- Glycerol-3-phosphate + CDP-1,2-didodecanoylglycerol <=> CMP + Phosphatidylglycerophosphate didodecanoyl in the cytosol. Phosphatidylglycerol synthase (n-C12:0) (EC 2.7.8.5), encoded by HPANHD_04360.
- H2O + Phosphatidylglycerophosphate didodecanoyl => Phosphate + H+ + Phosphatidylglycerol didodecanoyl in the cytosol. phosphatidylglycerol phosphate phosphatase (n-C14:0) (EC 3.1.3.27), encoded by HPANHD_03095.
- Glycerol-3-phosphate + CDP-1,2-dihexadec-9-enoylglycerol <=> CMP + Phosphatidylglycerophosphate dihexadec-9-enoyl in the cytosol. Phosphatidylglycerol synthase (n-C16:1) (EC 2.7.8.5), encoded by HPANHD_04360.
- H2O + Phosphatidylglycerophosphate dihexadec-9-enoyl => Phosphate + H+ + Phosphatidylglycerol dihexadec-9-enoyl in the cytosol. phosphatidylglycerol phosphate phosphatase (n-C16:1) (EC 3.1.3.27), encoded by HPANHD_03095.
- H2O + 2-Acyl-sn-glycero-3-phosphoethanolamine tetradecanoyl <=> H+ + Glycerophosphoethanolamine + Myristic acid in the cytosol. Lysophospholipase L2 (2-acylglycerophosphoethanolamine, n-C14:0) (EC 3.1.1.5), encoded by HPANHD_01590.
- H2O + 1-Acyl-sn-glycero-3-phosphoethanolamine hexadec-9-enoyl <=> H+ + Glycerophosphoethanolamine + hexadecenoate in the cytosol. Lysophospholipase L1 (2-acylglycerophosphoethanolamine, n-C16:1) (periplasm) (EC 3.1.1.5), encoded by HPANHD_01590.
- H2O + 2-Acyl-sn-glycero-3-phosphoethanolamine dodecanoyl <=> H+ + Glycerophosphoethanolamine + ddca in the cytosol. Lysophospholipase L2 (2-acylglycerophosphoethanolamine, n-C12:0) (EC 3.1.1.5), encoded by HPANHD_01590.
- H2O + L-2-Lysophosphatidylethanolamine <=> H+ + Glycerophosphoethanolamine + octadecenoate in the cytosol. Lysophospholipase L1 (2-acylglycerophosphoethanolamine, n-C18:1) (periplasm) (EC 3.1.1.5), encoded by HPANHD_01590.
- H2O + 2-Acyl-sn-glycero-3-phosphoethanolamine (n-C16:0) <=> H+ + Palmitate + Glycerophosphoethanolamine in the cytosol. Lysophospholipase L2 (2-acylglycerophosphoethanolamine, n-C16:0) (EC 3.1.1.5), encoded by HPANHD_01590.
- H2O + 1-Acyl-sn-glycero-3-phosphoglycerol hexadecanoyl <=> H+ + Palmitate + Glycerophosphoglycerol in the cytosol. Lysophospholipase L1 (2-acylglycerophosphoglycerol, n-C16:0) (periplasm) (EC 3.1.1.5), encoded by HPANHD_01590.
- H2O + 2-Acyl-sn-glycero-3-phosphoglycerol hexadecanoyl <=> H+ + Palmitate + Glycerophosphoglycerol in the cytosol. Lysophospholipase L2 (2-acylglycerophosphoglycerol, n-C16:0) (EC 3.1.1.5), encoded by HPANHD_01590.
- H2O + 1-Acyl-sn-glycero-3-phosphoethanolamine hexadecanoyl <=> H+ + Palmitate + Glycerophosphoethanolamine in the cytosol. Lysophospholipase L1 (2-acylglycerophosphoethanolamine, n-C16:0) (periplasm) (EC 3.1.1.5), encoded by HPANHD_01590.
- H2O + 2-Acyl-sn-glycero-3-phosphoethanolamine octadec-11-enoyl <=> H+ + Glycerophosphoethanolamine + octadecenoate in the cytosol. Lysophospholipase L2 (2-acylglycerophosphoethanolamine, n-C18:1) (EC 3.1.1.5), encoded by HPANHD_01590.
- H2O + 2-Acyl-sn-glycero-3-phosphoethanolamine (n-C18:0) <=> H+ + Glycerophosphoethanolamine + ocdca in the cytosol. Lysophospholipase L2 (2-acylglycerophosphoethanolamine, n-C18:0) (EC 3.1.1.5), encoded by HPANHD_01590.
- H2O + 1-Acyl-sn-glycero-3-phosphoethanolamine tetradecanoyl <=> H+ + Glycerophosphoethanolamine + Myristic acid in the cytosol. Lysophospholipase L1 (2-acylglycerophosphoethanolamine, n-C14:0) (periplasm) (EC 3.1.1.5), encoded by HPANHD_01590.
- H2O + 1-Acyl-sn-glycero-3-phosphoethanolamine dodecanoyl <=> H+ + Glycerophosphoethanolamine + ddca in the cytosol. Lysophospholipase L1 (2-acylglycerophosphoethanolamine, n-C12:0) (periplasm) (EC 3.1.1.5), encoded by HPANHD_01590.
- H2O + 1-Acyl-sn-glycero-3-phosphoethanolamine tetradec-7-enoyl <=> H+ + Glycerophosphoethanolamine + tetradecenoate in the cytosol. Lysophospholipase L1 (2-acylglycerophosphoethanolamine, n-C14:1) (periplasm) (EC 3.1.1.5), encoded by HPANHD_01590.
- H2O + 2-Acyl-sn-glycero-3-phosphoethanolamine hexadec-9-enoyl <=> H+ + Glycerophosphoethanolamine + hexadecenoate in the cytosol. Lysophospholipase L2 (2-acylglycerophosphoethanolamine, n-C16:1) (EC 3.1.1.5), encoded by HPANHD_01590.
- H2O + 1-Acyl-sn-glycero-3-phosphoglycerol hexadec-9-enoyl <=> H+ + Glycerophosphoglycerol + hexadecenoate in the cytosol. Lysophospholipase L1 (2-acylglycerophosphoglycerol, n-C16:1) (periplasm) (EC 3.1.1.5), encoded by HPANHD_01590.
- H2O + Glycerophosphoglycerol => H+ + Glycerol-3-phosphate + Glycerol in the cytosol. Glycerophosphodiester phosphodiesterase (Glycerophosphoglycerol) (EC 3.1.4.46), encoded by HPANHD_07425 or HPANHD_09205.
- H2O + 2-Acyl-sn-glycero-3-phosphoglycerol dodecanoyl <=> H+ + ddca + Glycerophosphoglycerol in the cytosol. Lysophospholipase L2 (2-acylglycerophosphoglycerol, n-C12:0) (EC 3.1.1.5), encoded by HPANHD_01590.
- H2O + 1-Acyl-sn-glycero-3-phosphoglycerol dodecanoyl <=> H+ + ddca + Glycerophosphoglycerol in the cytosol. Lysophospholipase L1 (2-acylglycerophosphoglycerol, n-C12:0) (periplasm) (EC 3.1.1.5), encoded by HPANHD_01590.
- H2O + 1-Acyl-sn-glycero-3-phosphoglycerol octadecanoyl <=> H+ + ocdca + Glycerophosphoglycerol in the cytosol. Lysophospholipase L1 (2-acylglycerophosphoglycerol, n-C18:0) (periplasm) (EC 3.1.1.5), encoded by HPANHD_01590.
- H2O + 2-Acyl-sn-glycero-3-phosphoglycerol octadecanoyl <=> H+ + ocdca + Glycerophosphoglycerol in the cytosol. Lysophospholipase L2 (2-acylglycerophosphoglycerol, n-C18:0) (EC 3.1.1.5), encoded by HPANHD_01590.
- H2O + 1-Acyl-sn-glycero-3-phosphoglycerol tetradec-7-enoyl <=> H+ + Glycerophosphoglycerol + tetradecenoate in the cytosol. Lysophospholipase L1 (2-acylglycerophosphoglycerol, n-C14:1) (periplasm) (EC 3.1.1.5), encoded by HPANHD_01590.
- H2O + 2-Acyl-sn-glycero-3-phosphoglycerol tetradecanoyl <=> H+ + Glycerophosphoglycerol + Myristic acid in the cytosol. Lysophospholipase L2 (2-acylglycerophosphoglycerol, n-C14:0) (EC 3.1.1.5), encoded by HPANHD_01590.
- H2O + 2-Acyl-sn-glycero-3-phosphoglycerol octadec-11-enoyl <=> H+ + Glycerophosphoglycerol + octadecenoate in the cytosol. Lysophospholipase L2 (2-acylglycerophosphoglycerol, n-C18:1) (EC 3.1.1.5), encoded by HPANHD_01590.
- H2O + 1-Acyl-sn-glycero-3-phosphoglycerol tetradecanoyl <=> H+ + Glycerophosphoglycerol + Myristic acid in the cytosol. Lysophospholipase L1 (2-acylglycerophosphoglycerol, n-C14:0) (periplasm) (EC 3.1.1.5), encoded by HPANHD_01590.
- H2O + 1-Acyl-sn-glycero-3-phosphoglycerol octadec-11-enoyl <=> H+ + Glycerophosphoglycerol + octadecenoate in the cytosol. Lysophospholipase L1 (2-acylglycerophosphoglycerol, n-C18:1) (periplasm) (EC 3.1.1.5), encoded by HPANHD_01590.
- H2O + 2-Acyl-sn-glycero-3-phosphoglycerol hexadec-9-enoyl <=> H+ + Glycerophosphoglycerol + hexadecenoate in the cytosol. Lysophospholipase L2 (2-acylglycerophosphoglycerol, n-C16:1) (EC 3.1.1.5), encoded by HPANHD_01590.
- H2O + LACT <=> D-Glucose + Galactose in the cytosol. Lactose galactohydrolase (EC 3.2.1.108, 3.2.1.23), encoded by HPANHD_09675 or HPANHD_10460.
- H2O + Maltotetraose <=> D-Glucose + Amylotriose in the cytosol. Maltodextrin glucosidase (maltotetraose), encoded by HPANHD_03290 or HPANHD_10085.
- H2O + Maltoheptaose <=> D-Glucose + Maltohexaose in the cytosol. Maltodextrin glucosidase (maltoheptaose), encoded by HPANHD_03290 or HPANHD_10085.
- H2O + alpha-Methyl-D-glucoside <=> D-Glucose + Methanol in the cytosol. beta-glucosidase (methyl-alpha-D-glucoside) (EC 3.2.1.21), encoded by HPANHD_01125.
- H2O + beta-Methylglucoside <=> D-Glucose + Methanol in the cytosol. beta-glucosidase (EC 3.2.1.21), encoded by HPANHD_01125.
- Phosphate + Maltohexaose <=> Glucose-1-phosphate + Maltopentaose in the cytosol. Maltodextrin phosphorylase (maltohexaose), encoded by HPANHD_08470.
- Phosphate + Maltopentaose <=> Glucose-1-phosphate + Maltotetraose in the cytosol. Maltodextrin phosphorylase (maltopentaose), encoded by HPANHD_08470.
- Phosphate + Glycogen <=> Glucose-1-phosphate + glycogen(n-1) in the cytosol. 1,4-alpha-glucan-branching enzyme, encoded by HPANHD_08470.
- ADPglucose + glycogen(n-1) <=> ADP + Glycogen in the cytosol. glycogen synthase (ADPGlc) (EC 2.4.1.21), encoded by HPANHD_08475.
- S-Adenosyl-L-methionine + Tetrahydropteroyltri-L-glutamate => S-Adenosyl-homocysteine + H+ + 5-Methyltetrahydropteroyltri-L-glutamate in the cytosol. Methyltransferase (EC 2.1.1.-), encoded by HPANHD_09365.
- ATP + 1,2-Diacyl-sn-glycerol ditetradec-7-enoyl => ADP + 1,2-ditetradec-7-enoyl-sn-glycerol 3-phosphate in the cytosol. diacylglycerol kinase (n-C14:1) (EC 2.7.1.107), encoded by HPANHD_02875 or HPANHD_06390.
- CTP + 1,2-ditetradec-7-enoyl-sn-glycerol 3-phosphate => PPi + H+ + CDP-1,2-ditetradec-7-enoylglycerol in the cytosol. CDP-diacylglycerol synthetase (n-C14:1) (EC 2.7.7.41), encoded by HPANHD_06130.
- ATP + 1,2-Dianteisoheptadecanoyl-sn-glycerol <=> ADP + 1,2-dianteisoheptadecanoyl-sn-glycerol 3-phosphate in the cytosol. anteisoheptadecanoyl-Diacylglycerol kinase (EC 2.7.1.107), encoded by HPANHD_02875 or HPANHD_06390.
- CTP + 1,2-dianteisoheptadecanoyl-sn-glycerol 3-phosphate => PPi + H+ + CDP-1,2-dianteisoheptadecanoylglycerol in the cytosol. anteisoheptadecanoyl-phosphatidate cytidylyltransferase (EC 2.7.7.41), encoded by HPANHD_06130.
- NADH + H+ + 6-methyl-trans-oct-2-enoyl-ACP => NAD + 6-methyl-octanoyl-ACP in the cytosol. 6-methyl-trans-oct-2-enoyl-ACP:NAD+ oxidoreductase (A-specific) (EC 1.3.1.0), encoded by HPANHD_07770.
- NADH + H+ + 12-methyl-trans-tetra-dec-2-enoyl-ACP => NAD + 12-methyl-tetra-decanoyl-ACP in the cytosol. 12-methyl-trans-tetra-dec-2-enoyl-ACP:NAD+ oxidoreductase (A-specific) (EC 1.3.1.0), encoded by HPANHD_07770.
- NADPH + H+ + 13-methyl-3-oxo-tetra-decanoyl-ACP <=> NADP + 13-methyl-3-hydroxy-tetra-decanoyl-ACP in the cytosol. 13-methyl-3-oxo-tetra-decanoyl-ACP:NADP+ oxidoreductase (EC 1.1.1.0), encoded by HPANHD_07805.
- H2O + ATP + Selenomethionine => Phosphate + PPi + H+ + Se-Adenosylselenomethionine in the cytosol. ATP:L-selenomethione S-adenosyltransferase (EC 2.5.1.6), encoded by HPANHD_08015.
- NADPH + H+ + 8-methyl-3-oxo-nonanoyl-ACP <=> NADP + 8-methyl-3-hydroxy-nonanoyl-ACP in the cytosol. 8-methyl-3-oxo-nonanoyl-ACP:NADP+ oxidoreductase (EC 1.1.1.0), encoded by HPANHD_07805.
- NAD + TTP => NADP + H+ + dTDP in the cytosol. NAD kinase (dTTP) (EC 2.7.1.23), encoded by HPANHD_04265.
- 24 UDP-N-acetylglucosamine + Palmitoyllipoteichoic acid (n=24), linked, unsubstituted <=> 24 UDP + Palmitoyllipoteichoic acid (n=24), linked, N-acetyl-D-glucosamine in the cytosol. palmitoyl-lipoteichoic acid synthesis (n=24), linked, N-acetylglucosamine substituted (EC 2.7.8.-), encoded by HPANHD_03505.
- H2O + gly-pro-L => Glycine + L-Proline in the cytosol. methionyl aminopeptidase, encoded by HPANHD_03895 or HPANHD_06290.
- L-Lactate + Ubiquinone-8 => Pyruvate + Ubiquinol-8 in the cytosol. lactate oxidation (EC 1.1.2.3), encoded by HPANHD_01670 or HPANHD_01790.
- ATP + 1,2-Diisopentadecanoyl-sn-glycerol <=> ADP + 1,2-diisopentadecanoyl-sn-glycerol 3-phosphate in the cytosol. isopentadecanoyl-Diacylglycerol kinase (EC 2.7.1.107), encoded by HPANHD_02875 or HPANHD_06390.